One subsystem of 638849.22 (emmamglass/ProbioticsAndWomensHealth), a genome-scale metabolic model of Pyramidobacter piscolens: 64 reactions and 46 genes.
The model file names no subsystems; reactions are grouped by the subsystem or pathway that their identifiers have in BiGG, VMH, KEGG or MetaCyc, so a group may be only a fragment of its pathway.
Gene identifiers with a prefix, such as cpro:CPRO_00290, appear to be sequence matches in KEGG and can belong to other species.

1. CARBPSYN-RXN, EC 6.3.5.5
   H2CO3 + H2O + 2 ATP + L-Glutamine => 2 ADP + Phosphate + L-Glutamate + 2 H+ + Carbamoylphosphate  (cytosol)
   Genes: cpro:CPRO_00290 or cpro:CPRO_00280 or haxi:HAALTHF_04080n

2. ASPCARBTRANS-RXN, EC 2.1.3.2
   L-Aspartate + Carbamoylphosphate => Phosphate + H+ + N-Carbamoyl-L-aspartate  (cytosol)
   Genes: aco:Amico_1601

3. Dihydroorotase, EC 3.5.2.3
   N-Carbamoyl-L-aspartate + H+ <=> S-Dihydroorotate + H2O  (cytosol)
   Genes: dml:Dmul_22170 or day:FV141_07550 or tli:Tlie_1095

4. (S)-Dihydroorotate:Nad+ Oxidoreductase, EC 1.3.1.14, 1.3.3.2
   NAD + S-Dihydroorotate <=> Orotate + NADH + H+  (cytosol)
   Genes: amo:Anamo_0627

5. OPRT, EC 2.4.2.10
   Orotidylic acid + PPi + H+ <=> PRPP + Orotate  (cytosol)
   Genes: amo:Anamo_0629

6. UMP diphosphorylase, EC 2.4.2.9
   Uracil + PRPP => PPi + H+ + UMP  (cytosol)
   Genes: aco:Amico_1602 or aco:Amico_0882

7. ITP:uridine 5'-phosphotransferase, EC 2.7.1.48
   ITP + Uridine <=> IDP + H+ + UMP  (cytosol)
   Genes: ial:IALB_0134 or cga:Celgi_3026 or aco:Amico_0423

8. ITP:cytidine 5'-phosphotransferase, EC 2.7.1.48
   ITP + Cytidine <=> CMP + H+ + IDP  (cytosol)
   Genes: ial:IALB_0134 or cga:Celgi_3026 or aco:Amico_0423

9. dUTP:uridine 5'-phosphotransferase, EC 2.7.1.48
   dUTP + Uridine <=> H+ + UMP + dUDP  (cytosol)
   Genes: ial:IALB_0134 or cga:Celgi_3026 or aco:Amico_0423

10. dGTP:uridine 5'-phosphotransferase, EC 2.7.1.48
   dGTP + Uridine <=> dGDP + H+ + UMP  (cytosol)
   Genes: ial:IALB_0134 or cga:Celgi_3026 or aco:Amico_0423

11. GTP:uridine 5'-phosphotransferase, EC 2.7.1.48
   GTP + Uridine <=> GDP + H+ + UMP  (cytosol)
   Genes: ial:IALB_0134 or cga:Celgi_3026 or aco:Amico_0423

12. UTP:uridine 5'-phosphotransferase, EC 2.7.1.48
   UTP + Uridine <=> UDP + H+ + UMP  (cytosol)
   Genes: ial:IALB_0134 or cga:Celgi_3026 or aco:Amico_0423

13. dCTP:uridine 5'-phosphotransferase, EC 2.7.1.48
   Uridine + dCTP <=> H+ + UMP + dCDP  (cytosol)
   Genes: ial:IALB_0134 or cga:Celgi_3026 or aco:Amico_0423

14. dTTP:uridine 5'-phosphotransferase, EC 2.7.1.48
   Uridine + TTP <=> H+ + UMP + dTDP  (cytosol)
   Genes: ial:IALB_0134 or cga:Celgi_3026 or aco:Amico_0423

15. ATP:uridine 5'-phosphotransferase, EC 2.7.1.48
   ATP + Uridine <=> ADP + H+ + UMP  (cytosol)
   Genes: ial:IALB_0134 or cga:Celgi_3026 or aco:Amico_0423

16. dATP:uridine 5'-phosphotransferase, EC 2.7.1.48
   dATP + Uridine <=> H+ + UMP + dADP  (cytosol)
   Genes: ial:IALB_0134 or cga:Celgi_3026 or aco:Amico_0423

17. Ump Kinase, EC 2.7.4.14, 2.7.4.22, 2.7.4.4
   ATP + H+ + UMP <=> ADP + UDP  (cytosol)
   Genes: cpor:BED41_10705 or amo:Anamo_1419 or cle:Clole_1142

18. Rxnqt-4150, EC 3.1.3.5
   H2O + UMP => Phosphate + Uridine  (cytosol)
   Genes: mdv:C5Q96_06450 or bih:BIP78_1623 or bpf:BpOF4_05935 or ibu:IB211_02952c or csh:Closa_3590

19. Uridine:Phosphate Alpha-D-Ribosyltransferase, EC 2.4.2.2, 2.4.2.3
   Phosphate + Uridine <=> Uracil + Ribose 1-phosphate  (cytosol)
   Genes: ths:TES1_0337

20. deoxyuridine:orthophosphate 2-deoxy-D-ribosyltransferase, EC 2.4.2.1, 2.4.2.23, 2.4.2.3
   Deoxyuridine + Phosphate <=> Uracil + deoxyribose-1-phosphate  (cytosol)
   Genes: aco:Amico_1013 or ths:TES1_0337

21. Cytidine Deaminase, EC 3.5.4.5
   H2O + H+ + Cytidine <=> NH3 + Uridine  (cytosol)
   Genes: yca:F0T03_14350

22. dATP:cytidine 5'-phosphotransferase, EC 2.7.1.48
   dATP + Cytidine <=> dADP + CMP + H+  (cytosol)
   Genes: ial:IALB_0134 or cga:Celgi_3026 or aco:Amico_0423

23. Thymidylate Kinase, EC 2.7.4.12, 2.7.4.13, 2.7.4.9
   dTMP + ATP + H+ <=> dTDP + ADP  (cytosol)
   Genes: aco:Amico_1053

24. dTTP:cytidine 5'-phosphotransferase, EC 2.7.1.48
   TTP + Cytidine <=> CMP + H+ + dTDP  (cytosol)
   Genes: ial:IALB_0134 or cga:Celgi_3026 or aco:Amico_0423

25. dCTP:cytidine 5'-phosphotransferase, EC 2.7.1.48
   dCTP + Cytidine <=> dCDP + CMP + H+  (cytosol)
   Genes: ial:IALB_0134 or cga:Celgi_3026 or aco:Amico_0423

26. 2'-Deoxycytidine diphosphate:oxidized-thioredoxin 2'-oxidoreductase, EC 1.17.4.1
   CDP + trdrd <=> H2O + dCDP + trdox  (cytosol)
   Genes: aco:Amico_0120

27. Cytidylate Kinase, EC 2.7.4.14, 2.7.4.25
   ATP + H+ + dCMP <=> ADP + dCDP  (cytosol)
   Genes: cpor:BED41_10705 or cle:Clole_1142

28. dCDP nucleotidohydrolase, EC 3.6.1.12, 3.6.1.6
   H2O + dCDP => Phosphate + 2 H+ + dCMP  (cytosol)
   Genes: acom:CEW83_07045

29. Dcmp Aminohydrolase, EC 3.5.4.12
   dCMP + H2O + H+ <=> dUMP + NH3  (cytosol)
   Genes: aco:Amico_0406

30. ATP:dUMP phosphotransferase, EC 2.7.4.4, 2.7.4.9
   ATP + H+ + dUMP <=> dUDP + ADP  (cytosol)
   Genes: aco:Amico_1053

31. dUTP:cytidine 5'-phosphotransferase, EC 2.7.1.48
   dUTP + Cytidine <=> CMP + H+ + dUDP  (cytosol)
   Genes: ial:IALB_0134 or cga:Celgi_3026 or aco:Amico_0423

32. 2'-Deoxyuridine 5'-diphosphate:oxidized-thioredoxin, EC 1.17.4.1
   UDP + trdrd <=> H2O + dUDP + trdox  (cytosol)
   Genes: aco:Amico_0120

33. Thioredoxin Reductase (Nadph), EC 1.6.4.5, 1.8.1.9
   NADPH + H+ + trdox <=> NADP + trdrd  (cytosol)
   Genes: sbr:SY1_08950 or tfa:BW733_11380 or dpb:BABL1_gene_827 or tai:Taci_0823

34. 5'-Nucleotidase (Dump), EC 3.1.3.5
   H2O + dUMP => Phosphate + Deoxyuridine  (cytosol)
   Genes: mdv:C5Q96_06450 or bih:BIP78_1623 or bpf:BpOF4_05935 or ibu:IB211_02952c or cthd:CDO33_16430 or csh:Closa_3590

35. Deoxycytidine aminohydrolase, EC 3.5.4.14, 3.5.4.5
   H2O + H+ + Deoxycytidine <=> NH3 + Deoxyuridine  (cytosol)
   Genes: yca:F0T03_14350

36. 5,10-Methylenetetrahydrofolate,Nadph:Dump C-Methyltransferase, EC 2.1.1.148
   5-10-Methylenetetrahydrofolate + dUMP + FADH2 <=> FAD + Tetrahydrofolate + dTMP  (cytosol)
   Genes: selo:AXE86_10540

37. 5'-nucleotidase (dTMP), EC 3.1.3.35, 3.1.3.5
   H2O + dTMP => Thymidine + Phosphate  (cytosol)
   Genes: mdv:C5Q96_06450 or bih:BIP78_1623 or bpf:BpOF4_05935 or ibu:IB211_02952c or cthd:CDO33_16430 or csh:Closa_3590

38. 5'-Nucleotidase (Dcmp), EC 3.1.3.-, 3.1.3.5
   H2O + dCMP => Deoxycytidine + Phosphate  (cytosol)
   Genes: mdv:C5Q96_06450 or bih:BIP78_1623 or bpf:BpOF4_05935 or ibu:IB211_02952c or cthd:CDO33_16430 or csh:Closa_3590

39. dGTP:cytidine 5'-phosphotransferase, EC 2.7.1.48
   dGTP + Cytidine <=> CMP + H+ + dGDP  (cytosol)
   Genes: ial:IALB_0134 or cga:Celgi_3026 or aco:Amico_0423

40. Dutp Pyrophosphatase, EC 3.6.1.19, 3.6.1.23
   H2O + dUTP => PPi + 2 H+ + dUMP  (cytosol)
   Genes: cpor:BED41_02700 or cst:CLOST_0588 or aco:Amico_0702

41. Cytidylate Kinase, EC 2.7.4.14, 2.7.4.25
   ATP + CMP + H+ <=> ADP + CDP  (cytosol)
   Genes: cpor:BED41_10705 or cle:Clole_1142

42. Cytidine-5'-Monophosphate Phosphohydrolase, EC 3.1.3.5, 3.1.3.91
   H2O + CMP => Phosphate + Cytidine  (cytosol)
   Genes: mdv:C5Q96_06450 or bih:BIP78_1623 or bpf:BpOF4_05935 or ibu:IB211_02952c or csh:Closa_3590

43. UTP:cytidine 5'-phosphotransferase, EC 2.7.1.48
   UTP + Cytidine <=> UDP + CMP + H+  (cytosol)
   Genes: ial:IALB_0134 or cga:Celgi_3026 or aco:Amico_0423

44. ATP:cytidine 5'-phosphotransferase, EC 2.7.1.-, 2.7.1.213, 2.7.1.48
   ATP + Cytidine <=> ADP + CMP + H+  (cytosol)
   Genes: ial:IALB_0134 or cga:Celgi_3026 or aco:Amico_0423

45. GTP:cytidine 5'-phosphotransferase, EC 2.7.1.-, 2.7.1.48
   GTP + Cytidine <=> GDP + CMP + H+  (cytosol)
   Genes: ial:IALB_0134 or cga:Celgi_3026 or aco:Amico_0423

46. 5-Methylcytosine aminohydrolase, EC 3.5.4.1
   5-Methylcytosine + H2O + H+ <=> Thymine + NH3  (cytosol)
   Genes: loki:Lokiarch_40350

47. Cytosine aminohydrolase, EC 3.5.4.1
   Cytosine + H2O + H+ => NH3 + Uracil  (cytosol)
   Genes: loki:Lokiarch_40350

48. Dihydropyrimidinase, EC 3.5.2.2
   Hydrouracil + H2O <=> 3-Ureidopropanoate + H+  (cytosol)
   Genes: cbol:CGC65_18560

49. Beta-ureidopropionase, EC 3.5.1.6
   H2O + 2 H+ + 3-Ureidopropanoate => beta-Alanine + CO2 + NH3  (cytosol)
   Genes: rbn:RBXJA2T_00395 or gfe:Gferi_09875

50. 5,6-Dihydrothymine amidohydrolase, EC 3.5.2.2
   Dihydrothymine + H2O <=> 3-Ureidoisobutyrate + H+  (cytosol)
   Genes: cbol:CGC65_18560

51. 3-Ureidoisobutyrate amidohydrolase, EC 3.5.1.6
   H2O + 2 H+ + 3-Ureidoisobutyrate => L-3-Amino-isobutyrate + CO2 + NH3  (cytosol)
   Genes: rbn:RBXJA2T_00395 or gfe:Gferi_09875

52. Uridine triphosphate pyrophosphohydrolase, EC 3.6.1.19, 3.6.1.8
   H2O + UTP => PPi + 2 H+ + UMP  (cytosol)
   Genes: tli:Tlie_0772

53. Udpglucose Pyrophosphohydrolase, EC 3.6.1.45, 3.6.1.8, 3.6.1.9
   H2O + UDP-glucose => 2 H+ + Glucose-1-phosphate + UMP  (cytosol)
   Genes: tli:Tlie_0772

54. CTP synthase, EC 6.3.4.2
   H2O + ATP + L-Glutamine + UTP => ADP + Phosphate + L-Glutamate + CTP + 2 H+  (cytosol)
   Genes: hhm:BN341_18130

55. Ctp Diphosphohydrolase (Diphosphate-Forming), EC 3.6.1.-, 3.6.1.65, 3.6.1.8
   CTP + H2O => PPi + CMP + 2 H+  (cytosol)
   Genes: tli:Tlie_0772

56. Utp:Ammonia Ligase (Adp-Forming), EC 6.3.4.2
   ATP + NH3 + UTP => ADP + Phosphate + CTP + 2 H+  (cytosol)
   Genes: hhm:BN341_18130

57. 2',3'-Cyclic UMP 3'-nucleotidohydrolase, EC 3.1.4.16
   2',3'-Cyclic UMP + H2O <=> 3'-UMP + H+  (cytosol)
   Genes: ibu:IB211_02952c

58. 3'-nucleotidase (3'-UMP), EC 3.1.3.6
   H2O + 3'-UMP => Phosphate + Uridine  (cytosol)
   Genes: ibu:IB211_02952c

59. 2',3'-Cyclic CMP 3'-nucleotidohydrolase, EC 3.1.4.16
   2',3'-Cyclic CMP + H2O <=> 3'-CMP + H+  (cytosol)
   Genes: ibu:IB211_02952c

60. 3'-nucleotidase (3'-cMP), EC 3.1.3.6
   H2O + 3'-CMP => Phosphate + Cytidine  (cytosol)
   Genes: ibu:IB211_02952c

61. (Z)-3-ureidoacrylate-peracid amidohydrolase, EC 3.5.1.-, 3.5.1.110
   (2Z)-3-(carbamoylamino)prop-2-eneperoxoic acid + H2O <=> (2Z)-3-aminoprop-2-eneperoxoic acid + H+ + Carbamate  (cytosol)
   Genes: smk:Sinme_2633

62. Ureidoacrylate Amidohydrolase, EC 3.5.1.110
   (2Z)-3-(carbamoylamino)prop-2-enoate + H2O => (2Z)-3-aminoprop-2-enoate + H+ + Carbamate  (cytosol)
   Genes: smk:Sinme_2633

63. ODCase, EC 4.1.1.23
   H+ + Orotidylic acid => CO2 + UMP  (cytosol)
   Genes: aco:Amico_1597

64. dCTP nucleotidohydrolase, EC 3.6.1.12, 3.6.1.65, 3.6.1.9
   dCTP + H2O => PPi + 2 H+ + dCMP  (cytosol)
   Genes: acom:CEW83_07045

Genes: cpro:CPRO_00290, cpro:CPRO_00280, haxi:HAALTHF_04080n, dml:Dmul_22170, day:FV141_07550, tli:Tlie_1095, sbr:SY1_08950, tfa:BW733_11380, dpb:BABL1_gene_827, tai:Taci_0823, aco:Amico_1013, ths:TES1_0337, aco:Amico_1602, aco:Amico_0882, aco:Amico_0406, aco:Amico_1053, ial:IALB_0134, cga:Celgi_3026, aco:Amico_0423, cpor:BED41_02700, cst:CLOST_0588, aco:Amico_0702, aco:Amico_0120, amo:Anamo_0627, cpor:BED41_10705, cle:Clole_1142, amo:Anamo_1419, mdv:C5Q96_06450, bih:BIP78_1623, bpf:BpOF4_05935, ibu:IB211_02952c, cthd:CDO33_16430, csh:Closa_3590, loki:Lokiarch_40350, amo:Anamo_0629, cbol:CGC65_18560, tli:Tlie_0772, hhm:BN341_18130, smk:Sinme_2633, rbn:RBXJA2T_00395, gfe:Gferi_09875, yca:F0T03_14350, aco:Amico_1597, aco:Amico_1601, acom:CEW83_07045, selo:AXE86_10540

Subsystem: Pyrimidine metabolism